Alanine and Aspartate Metabolism in Escherichia coli str. K-12 substr. MG1655
Subsystem of iCH360_with_rpp (MathiasWagner-99/RuBisCO-Oxygenation-Data-analysis), a genome-scale metabolic model of Escherichia coli str. K-12 substr. MG1655. It holds 4 reactions and 12 genes.
The model file names no subsystems; reactions are grouped by the subsystem or pathway that their identifiers have in BiGG, VMH, KEGG or MetaCyc, so a group may be only a fragment of its pathway.

reaction | equation | compartment | EC | gene rule | PMID
L-alanine transaminase | 2-Oxoglutarate + L-Alanine ⇌ L-Glutamate + Pyruvate | cytosol | 2.6.1.2 | alaC [b2379] or alaA [b2290] or argD [b3359] or aspC [b0928] or astC [b1748] or gabT [b2662] or patA [b3073] or puuE [b1302] or serC [b0907] or tyrB [b4054] | -
Aspartate transaminase | 2-Oxoglutarate + L-Aspartate ⇌ L-Glutamate + Oxaloacetate | cytosol | 2.6.1.1 | aspC [b0928] or tyrB [b4054] | -
Asparagine synthetase | L-Aspartate + ATP + Ammonium → AMP + L-Asparagine + H+ + Diphosphate | cytosol | 6.3.1.1, 6.3.5.4 | asnB [b0674] or asnA [b3744] | -
Asparagine synthase (glutamine-hydrolysing) | L-Aspartate + ATP + L-Glutamine + H2O → AMP + L-Asparagine + L-Glutamate + H+ + Diphosphate | cytosol | 6.3.5.4 | asnB [b0674] | -